Pathway: Biosynthesis of cofactors - Sinorhizobium sojae (part 2 of 2)
KEGG pathway esj01240
Organism: Sinorhizobium sojae (Prokaryotes > Bacteria > Alphaproteobacteria > Sinorhizobium)
Projected from a reference pathway through KEGG orthologs, so not all of it need apply to this organism.

Riboflavin biosynthesis, plants and bacteria, GTP => riboflavin/FMN/FAD (module M00125, partly present)
1) GTP => 2,5-Diamino-6-(5-phospho-D-ribosylamino)pyrimidin-4(3H)-one. GTP + 4 H2O <=> Formate + 2,5-Diamino-6-(5-phospho-D-ribosylamino)pyrimidin-4(3H)-one + 2 Orthophosphate (R00425, EC 3.5.4.25). Catalysed by 3,4-dihydroxy 2-butanone 4-phosphate synthase / GTP cyclohydrolase II: SJ05684_c05060.
2) 2,5-Diamino-6-(5-phospho-D-ribosylamino)pyrimidin-4(3H)-one => 5-Amino-6-(5'-phosphoribosylamino)uracil. 2,5-Diamino-6-(5-phospho-D-ribosylamino)pyrimidin-4(3H)-one + H2O <=> 5-Amino-6-(5'-phosphoribosylamino)uracil + Ammonia (R03459, EC 3.5.4.26). Catalysed by diaminohydroxyphosphoribosylaminopyrimidine deaminase / 5-amino-6-(5-phosphoribosylamino)uracil reductase: SJ05684_c08610.
3) 5-Amino-6-(5'-phosphoribosylamino)uracil => 5-Amino-6-(5'-phospho-D-ribitylamino)uracil. 5-Amino-6-(5'-phospho-D-ribitylamino)uracil + NADP+ <=> 5-Amino-6-(5'-phosphoribosylamino)uracil + NADPH + H+ (R03458, EC 1.1.1.193). Catalysed by diaminohydroxyphosphoribosylaminopyrimidine deaminase / 5-amino-6-(5-phosphoribosylamino)uracil reductase: SJ05684_c08610.
4) 5-Amino-6-(5'-phospho-D-ribitylamino)uracil => 5-Amino-6-(1-D-ribitylamino)uracil. Reaction R07280. No gene is listed for this step.
5) New starting compound: D-Ribulose 5-phosphate => L-3,4-Dihydroxybutan-2-one 4-phosphate. D-Ribulose 5-phosphate <=> L-3,4-Dihydroxybutan-2-one 4-phosphate + Formate (R07281, EC 4.1.99.12). Catalysed by 3,4-dihydroxy 2-butanone 4-phosphate synthase: SJ05684_b54130; 3,4-dihydroxy 2-butanone 4-phosphate synthase / GTP cyclohydrolase II: SJ05684_c05060.
6) 5-Amino-6-(1-D-ribitylamino)uracil + L-3,4-Dihydroxybutan-2-one 4-phosphate => 6,7-Dimethyl-8-(D-ribityl)lumazine. 5-Amino-6-(1-D-ribitylamino)uracil + L-3,4-Dihydroxybutan-2-one 4-phosphate <=> 6,7-Dimethyl-8-(D-ribityl)lumazine + 2 H2O + Orthophosphate (R04457, EC 2.5.1.78). Catalysed by 6,7-dimethyl-8-ribityllumazine synthase: SJ05684_c08650, SJ05684_c23100.
7) 6,7-Dimethyl-8-(D-ribityl)lumazine => Riboflavin. 2 6,7-Dimethyl-8-(D-ribityl)lumazine <=> Riboflavin + 5-Amino-6-(1-D-ribitylamino)uracil (R00066, EC 2.5.1.9). Catalysed by riboflavin synthase: SJ05684_c08620.
8) Riboflavin => FMN. ATP + Riboflavin <=> ADP + FMN (R00549, EC 2.7.1.26). Catalysed by riboflavin kinase / FMN adenylyltransferase: SJ05684_c03970.
9) FMN => FAD. ATP + FMN <=> Diphosphate + FAD (R00161, EC 2.7.7.2). Catalysed by riboflavin kinase / FMN adenylyltransferase: SJ05684_c03970.

Pimeloyl-ACP biosynthesis, BioC-BioH pathway, malonyl-ACP => pimeloyl-ACP (module M00572, partly present)
1) Malonyl-[acyl-carrier protein] => Malonyl-[acp] methyl ester. Reaction R09543. No gene is listed for this step.
2) Malonyl-[acp] methyl ester => 3-Ketoglutaryl-[acp] methyl ester. Malonyl-[acp] methyl ester + Malonyl-[acyl-carrier protein] <=> 3-Ketoglutaryl-[acp] methyl ester + CO2 + Acyl-carrier protein (R10115, EC 2.3.1.179, 2.3.1.41). Catalysed by 3-oxoacyl-[acyl-carrier-protein] synthase I: SJ05684_c35810; 3-oxoacyl-[acyl-carrier-protein] synthase II: SJ05684_c07880, SJ05684_c17730, SJ05684_c19260, SJ05684_c19270.
3) 3-Ketoglutaryl-[acp] methyl ester => 3-Hydroxyglutaryl-[acp] methyl ester. 3-Ketoglutaryl-[acp] methyl ester + NADPH + H+ <=> 3-Hydroxyglutaryl-[acp] methyl ester + NADP+ (R10116, EC 1.1.1.100). Catalysed by 3-oxoacyl-[acyl-carrier protein] reductase: SJ05684_c07860, SJ05684_c30970, SJ05684_c33230.
4) 3-Hydroxyglutaryl-[acp] methyl ester => Enoylglutaryl-[acp] methyl ester. 3-Hydroxyglutaryl-[acp] methyl ester <=> Enoylglutaryl-[acp] methyl ester + H2O (R10117, EC 4.2.1.59). Catalysed by 3-hydroxyacyl-[acyl-carrier-protein] dehydratase: SJ05684_c13480, SJ05684_c19280.
5) Enoylglutaryl-[acp] methyl ester => Glutaryl-[acp] methyl ester. Enoylglutaryl-[acp] methyl ester + NADPH + H+ <=> Glutaryl-[acp] methyl ester + NADP+ (R10118, EC 1.3.1.10). Catalysed by enoyl-[acyl-carrier protein] reductase I: SJ05684_c05010, SJ05684_c35800.
6) Glutaryl-[acp] methyl ester => 3-Ketopimeloyl-[acp] methyl ester. Glutaryl-[acp] methyl ester + Malonyl-[acyl-carrier protein] <=> 3-Ketopimeloyl-[acp] methyl ester + CO2 + Acyl-carrier protein (R10119, EC 2.3.1.179, 2.3.1.41). Catalysed by 3-oxoacyl-[acyl-carrier-protein] synthase I: SJ05684_c35810; 3-oxoacyl-[acyl-carrier-protein] synthase II: SJ05684_c07880, SJ05684_c17730, SJ05684_c19260, SJ05684_c19270.
7) 3-Ketopimeloyl-[acp] methyl ester => 3-Hydroxypimeloyl-[acp] methyl ester. 3-Ketopimeloyl-[acp] methyl ester + NADPH + H+ <=> 3-Hydroxypimeloyl-[acp] methyl ester + NADP+ (R10120, EC 1.1.1.100). Catalysed by 3-oxoacyl-[acyl-carrier protein] reductase: SJ05684_c07860, SJ05684_c30970, SJ05684_c33230.
8) 3-Hydroxypimeloyl-[acp] methyl ester => Enoylpimeloyl-[acp] methyl ester. 3-Hydroxypimeloyl-[acp] methyl ester <=> Enoylpimeloyl-[acp] methyl ester + H2O (R10121, EC 4.2.1.59). Catalysed by 3-hydroxyacyl-[acyl-carrier-protein] dehydratase: SJ05684_c13480, SJ05684_c19280.
9) Enoylpimeloyl-[acp] methyl ester => Pimeloyl-[acyl-carrier protein] methyl ester. Enoylpimeloyl-[acp] methyl ester + NADPH + H+ <=> Pimeloyl-[acyl-carrier protein] methyl ester + NADP+ (R10122, EC 1.3.1.10). Catalysed by enoyl-[acyl-carrier protein] reductase I: SJ05684_c05010, SJ05684_c35800.
10) Pimeloyl-[acyl-carrier protein] methyl ester => Pimeloyl-[acyl-carrier protein]. Reaction R09725. No gene is listed for this step.

De novo pyrimidine biosynthesis, glutamine (+ PRPP) => UMP (module M00051, partly present)
1) L-Glutamine => Carbamoyl phosphate. 2 ATP + L-Glutamine + HCO3- + H2O <=> 2 ADP + Orthophosphate + L-Glutamate + Carbamoyl phosphate (R00575, EC 6.3.5.5). Catalysed by carbamoyl-phosphate synthase large subunit: SJ05684_c15580; carbamoyl-phosphate synthase small subunit: SJ05684_c23610.
2) Carbamoyl phosphate => N-Carbamoyl-L-aspartate. Carbamoyl phosphate + L-Aspartate <=> Orthophosphate + N-Carbamoyl-L-aspartate (R01397, EC 2.1.3.2). Catalysed by aspartate carbamoyltransferase catalytic subunit: SJ05684_c09700.
3) N-Carbamoyl-L-aspartate => (S)-Dihydroorotate. (S)-Dihydroorotate + H2O <=> N-Carbamoyl-L-aspartate (R01993, EC 3.5.2.3). Catalysed by dihydroorotase: SJ05684_c00990, SJ05684_c09690.
4) (S)-Dihydroorotate => Orotate. (S)-Dihydroorotate + Quinone <=> Orotate + Hydroquinone (R01868, EC 1.3.5.2). Catalysed by dihydroorotate dehydrogenase: SJ05684_c01600.
5) Orotate + 5-Phospho-alpha-D-ribose 1-diphosphate => Orotidine 5'-phosphate. Orotidine 5'-phosphate + Diphosphate <=> Orotate + 5-Phospho-alpha-D-ribose 1-diphosphate (R01870, EC 2.4.2.10). Catalysed by orotate phosphoribosyltransferase: SJ05684_c01000.
6) Orotidine 5'-phosphate => UMP. Orotidine 5'-phosphate <=> UMP + CO2 (R00965, EC 4.1.1.23). Catalysed by orotidine-5'-phosphate decarboxylase: SJ05684_c36700.

Ubiquinone biosynthesis, prokaryotes, chorismate (+ polyprenyl-PP) => ubiquinol (module M00117, partly present)
1) Chorismate <=> 4-Hydroxybenzoate. Reaction R01302. No gene is listed for this step.
2) 4-Hydroxybenzoate + all-trans-Polyprenyl diphosphate => 4-Hydroxy-3-polyprenylbenzoate. all-trans-Polyprenyl diphosphate + 4-Hydroxybenzoate <=> 4-Hydroxy-3-polyprenylbenzoate + Diphosphate (R05000, EC 2.5.1.39). Catalysed by 4-hydroxybenzoate polyprenyltransferase: SJ05684_c04610.
3) 4-Hydroxy-3-polyprenylbenzoate => 2-Polyprenylphenol. Reaction R04985. No gene is listed for this step.
4) 2-Polyprenylphenol => 2-Polyprenyl-6-hydroxyphenol. Reaction R08768. No gene is listed for this step.
5) 2-Polyprenyl-6-hydroxyphenol => 2-Polyprenyl-6-methoxyphenol. 2-Polyprenyl-6-hydroxyphenol + S-Adenosyl-L-methionine <=> 2-Polyprenyl-6-methoxyphenol + S-Adenosyl-L-homocysteine (R08769, EC 2.1.1.222). Catalysed by 2-polyprenyl-6-hydroxyphenyl methylase / 3-demethylubiquinone-9 3-methyltransferase: SJ05684_c26320.
6) 2-Polyprenyl-6-methoxyphenol => 2-Methoxy-6-all-trans-polyprenyl-1,4-benzoquinol. 2-Polyprenyl-6-methoxyphenol + Oxygen <=> 2-Methoxy-6-all-trans-polyprenyl-1,4-benzoquinol + H2O (R12658, EC 1.14.13.-). Catalysed by 2-octaprenyl-6-methoxyphenol hydroxylase: SJ05684_c14440, SJ05684_c31740.
7) 2-Methoxy-6-all-trans-polyprenyl-1,4-benzoquinol => 5-Methoxy-2-methyl-3-(all-trans-polyprenyl)benzene-1,4-diol. S-Adenosyl-L-methionine + 2-Methoxy-6-all-trans-polyprenyl-1,4-benzoquinol <=> S-Adenosyl-L-homocysteine + 5-Methoxy-2-methyl-3-(all-trans-polyprenyl)benzene-1,4-diol (R09737, EC 2.1.1.201). Catalysed by demethylmenaquinone methyltransferase / 2-methoxy-6-polyprenyl-1,4-benzoquinol methylase: SJ05684_c37010.
8) 5-Methoxy-2-methyl-3-(all-trans-polyprenyl)benzene-1,4-diol => 3-Demethylubiquinol. Reaction R12067. No gene is listed for this step.
9) 3-Demethylubiquinol => Ubiquinol. S-Adenosyl-L-methionine + 3-Demethylubiquinol <=> S-Adenosyl-L-homocysteine + Ubiquinol (R12657, EC 2.1.1.64). Catalysed by 2-polyprenyl-6-hydroxyphenyl methylase / 3-demethylubiquinone-9 3-methyltransferase: SJ05684_c26320.

Pyridoxal phosphate biosynthesis, erythrose-4P => pyridoxal-P (module M00124, partly present)
1) D-Erythrose 4-phosphate <=> 4-Phospho-D-erythronate. Reaction R01825. No gene is listed for this step.
2) 4-Phospho-D-erythronate <=> 2-Oxo-3-hydroxy-4-phosphobutanoate. Reaction R04210. No gene is listed for this step.
3) 2-Oxo-3-hydroxy-4-phosphobutanoate <=> O-Phospho-4-hydroxy-L-threonine. O-Phospho-4-hydroxy-L-threonine + 2-Oxoglutarate <=> 2-Oxo-3-hydroxy-4-phosphobutanoate + L-Glutamate (R05085, EC 2.6.1.52). Catalysed by phosphoserine aminotransferase: SJ05684_c27440.
4) O-Phospho-4-hydroxy-L-threonine => 2-Amino-3-oxo-4-phosphonooxybutyrate. O-Phospho-4-hydroxy-L-threonine + NAD+ <=> 2-Amino-3-oxo-4-phosphonooxybutyrate + NADH + H+ (R05681, EC 1.1.1.262). Catalysed by 4-hydroxythreonine-4-phosphate dehydrogenase: SJ05684_c07930, SJ05684_c12520.
5) 2-Amino-3-oxo-4-phosphonooxybutyrate => 3-Amino-2-oxopropyl phosphate. 2-Amino-3-oxo-4-phosphonooxybutyrate <=> 3-Amino-2-oxopropyl phosphate + CO2 (R07406, EC 1.1.1.262). Catalysed by 4-hydroxythreonine-4-phosphate dehydrogenase: SJ05684_c07930, SJ05684_c12520.
6) 3-Amino-2-oxopropyl phosphate => Pyridoxine phosphate. 3-Amino-2-oxopropyl phosphate + 1-Deoxy-D-xylulose 5-phosphate <=> Pyridoxine phosphate + Orthophosphate + 2 H2O (R05838, EC 2.6.99.2). Catalysed by pyridoxine 5-phosphate synthase: SJ05684_c21300.
7) Pyridoxine phosphate => Pyridoxal phosphate. Pyridoxine phosphate + Oxygen <=> Hydrogen peroxide + Pyridoxal phosphate (R00278, EC 1.4.3.5). Catalysed by pyridoxamine 5'-phosphate oxidase: SJ05684_c04970.

Thiamine biosynthesis, prokaryotes, AIR (+ DXP/glycine) => TMP/TPP (module M00895, partly present)
1) Sulfur-carrier protein => Adenylyl-[sulfur-carrier protein]. Reaction R07459. No gene is listed for this step.
2) Adenylyl-[sulfur-carrier protein] => Thiocarboxy-[sulfur-carrier protein]. Reaction R07461. No gene is listed for this step.
3) New starting compound: Glycine => Iminoglycine. Glycine + Oxygen <=> Iminoglycine + Hydrogen peroxide (R07463, EC 1.4.3.19). Catalysed by glycine oxidase: SJ05684_b42680, SJ05684_c24780.
4) 1-Deoxy-D-xylulose 5-phosphate + Iminoglycine + Thiocarboxy-[sulfur-carrier protein] => 2-[(2R,5Z)-2-Carboxy-4-methylthiazol-5(2H)-ylidene]ethyl phosphate. 1-Deoxy-D-xylulose 5-phosphate + Iminoglycine + Thiocarboxy-[sulfur-carrier protein] <=> 2-[(2R,5Z)-2-Carboxy-4-methylthiazol-5(2H)-ylidene]ethyl phosphate + Sulfur-carrier protein + 2 H2O (R10247, EC 2.8.1.10). Catalysed by thiazole synthase: SJ05684_b42660.
5) 2-[(2R,5Z)-2-Carboxy-4-methylthiazol-5(2H)-ylidene]ethyl phosphate => 2-(2-Carboxy-4-methylthiazol-5-yl)ethyl phosphate. Reaction R09977. No gene is listed for this step.
6) New starting compound: Aminoimidazole ribotide => 4-Amino-2-methyl-5-(phosphooxymethyl)pyrimidine. Aminoimidazole ribotide + S-Adenosyl-L-methionine <=> 4-Amino-2-methyl-5-(phosphooxymethyl)pyrimidine + 5'-Deoxyadenosine + L-Methionine + Formate + CO (R03472, EC 4.1.99.17). Catalysed by phosphomethylpyrimidine synthase: SJ05684_b42690.
7) 4-Amino-2-methyl-5-(phosphooxymethyl)pyrimidine => 4-Amino-5-hydroxymethyl-2-methylpyrimidine diphosphate. ATP + 4-Amino-2-methyl-5-(phosphooxymethyl)pyrimidine <=> ADP + 4-Amino-5-hydroxymethyl-2-methylpyrimidine diphosphate (R04509, EC 2.7.4.7). Catalysed by hydroxymethylpyrimidine/phosphomethylpyrimidine kinase: SJ05684_b48220.
8) 4-Amino-5-hydroxymethyl-2-methylpyrimidine diphosphate + 2-(2-Carboxy-4-methylthiazol-5-yl)ethyl phosphate => Thiamin monophosphate. 4-Amino-5-hydroxymethyl-2-methylpyrimidine diphosphate + 2-(2-Carboxy-4-methylthiazol-5-yl)ethyl phosphate <=> Thiamin monophosphate + Diphosphate + CO2 (R10712, EC 2.5.1.3). Catalysed by thiamine-phosphate pyrophosphorylase: SJ05684_b42650, SJ05684_c28020.
9) Thiamin monophosphate => Thiamin diphosphate. Reaction R00617. No gene is listed for this step.

Pantothenate biosynthesis, valine/L-aspartate => pantothenate (module M00119, partly present)
1) L-Valine <=> 3-Methyl-2-oxobutanoic acid. L-Valine + 2-Oxoglutarate <=> 3-Methyl-2-oxobutanoic acid + L-Glutamate (R01214, EC 2.6.1.42). Catalysed by branched-chain amino acid aminotransferase: SJ05684_c05950, SJ05684_c35570.
2) 3-Methyl-2-oxobutanoic acid => 2-Dehydropantoate. 5,10-Methylenetetrahydrofolate + 3-Methyl-2-oxobutanoic acid + H2O <=> Tetrahydrofolate + 2-Dehydropantoate (R01226, EC 2.1.2.11). Catalysed by 3-methyl-2-oxobutanoate hydroxymethyltransferase: SJ05684_b56500, SJ05684_c22440.
3) 2-Dehydropantoate => (R)-Pantoate. Reaction R02472. No gene is listed for this step.
4) New starting compound: L-Aspartate => beta-Alanine. Reaction R00489. No gene is listed for this step.
5) (R)-Pantoate + beta-Alanine => Pantothenate. ATP + (R)-Pantoate + beta-Alanine <=> AMP + Diphosphate + Pantothenate (R02473, EC 6.3.2.1). Catalysed by pantoate--beta-alanine ligase: SJ05684_c22450.

Further reactions
Demethylmenaquinol => Menaquinol. Demethylmenaquinol + S-Adenosyl-L-methionine <=> Menaquinol + S-Adenosyl-L-homocysteine (R09736, EC 2.1.1.163). Catalysed by demethylmenaquinone methyltransferase / 2-methoxy-6-polyprenyl-1,4-benzoquinol methylase: SJ05684_c37010.
Coproporphyrin III => Fe-coproporphyrin III. Fe-coproporphyrin III + 2 H+ <=> Coproporphyrin III + Fe2+ (R11329, EC 4.99.1.9). Catalysed by protoporphyrin/coproporphyrin ferrochelatase: SJ05684_c28260.
Glycine => 5-Aminolevulinate. Succinyl-CoA + Glycine <=> 5-Aminolevulinate + CoA + CO2 (R00830, EC 2.3.1.37). Catalysed by 5-aminolevulinate synthase: SJ05684_c30760.
Sirohydrochlorin => Siroheme. Siroheme + 2 H+ <=> Fe2+ + Sirohydrochlorin (R02864, EC 4.99.1.4). Catalysed by uroporphyrin-III C-methyltransferase / precorrin-2 dehydrogenase / sirohydrochlorin ferrochelatase: SJ05684_b45940, SJ05684_c13130.
D-Glucose 1-phosphate => UDP-glucose. UTP + D-Glucose 1-phosphate <=> Diphosphate + UDP-glucose (R00289, EC 2.7.7.9). Catalysed by UTP--glucose-1-phosphate uridylyltransferase: SJ05684_b48250, SJ05684_c28320.
UDP-glucose => UDP-glucuronate. UDP-glucose + H2O + 2 NAD+ <=> UDP-glucuronate + 2 NADH + 2 H+ (R00286, EC 1.1.1.22). Catalysed by UDPglucose 6-dehydrogenase: SJ05684_c07200.
L-Gulonate => L-Gulono-1,4-lactone. L-Gulono-1,4-lactone + H2O <=> L-Gulonate (R02933, EC 3.1.1.17). Catalysed by gluconolactonase: SJ05684_b50180, SJ05684_b55990.
Thiamine => Thiamin diphosphate. ATP + Thiamine <=> AMP + Thiamin diphosphate (R00619, EC 2.7.6.2). Catalysed by thiamine pyrophosphokinase: SJ05684_c32420.
3-Aminopropanal => beta-Alanine. 3-Aminopropanal + NAD+ + H2O <=> beta-Alanine + NADH + H+ (R00904, EC 1.2.1.3). Catalysed by aldehyde dehydrogenase (NAD+): SJ05684_b46980, SJ05684_b49400, SJ05684_b54640, SJ05684_c25990.
8-Amino-7-(carboxyamino)nonanoate => Dethiobiotin. 8-Amino-7-(carboxyamino)nonanoate + ATP <=> Dethiobiotin + ADP + Orthophosphate (R12934, EC 6.3.3.3). Catalysed by dethiobiotin synthetase: SJ05684_b48620.
Chorismate => 4-Amino-4-deoxychorismate. Chorismate + L-Glutamine <=> 4-Amino-4-deoxychorismate + L-Glutamate (R01716, EC 2.6.1.85). Catalysed by para-aminobenzoate synthetase component I: SJ05684_c28190.
4-Amino-4-deoxychorismate => 4-Aminobenzoate. 4-Amino-4-deoxychorismate <=> 4-Aminobenzoate + Pyruvate (R05553, EC 4.1.3.38). Catalysed by 4-amino-4-deoxychorismate lyase: SJ05684_c28200.
Phylloquinone => Phylloquinol. Phylloquinone + NADH + H+ <=> Phylloquinol + NAD+ (R03816, EC 1.6.5.2). Catalysed by NAD(P)H dehydrogenase (quinone): SJ05684_b55300; NAD(P)H dehydrogenase (quinone): SJ05684_c21160, SJ05684_c21360.
Heme => Heme O. Heme + H2O + trans,trans-Farnesyl diphosphate <=> Heme O + Diphosphate (R07411, EC 2.5.1.141). Catalysed by heme o synthase: SJ05684_c05100.
Heme O => Heme A. Heme O + H2O + 2 Acceptor <=> Heme A + 2 Reduced acceptor (R07412, EC 1.17.99.9). Catalysed by heme a synthase: SJ05684_c08890.
GTP => 7,8-Dihydroneopterin 3'-triphosphate. GTP + H2O <=> 7,8-Dihydroneopterin 3'-triphosphate + Formate (R00424, EC 3.5.4.16). Catalysed by GTP cyclohydrolase IA: SJ05684_c12610.
7,8-Dihydroneopterin 3'-triphosphate => 6-Pyruvoyltetrahydropterin. 7,8-Dihydroneopterin 3'-triphosphate <=> 6-Pyruvoyltetrahydropterin + Triphosphate (R04286, EC 4.2.3.12). Catalysed by 6-pyruvoyltetrahydropterin/6-carboxytetrahydropterin synthase: SJ05684_b48400.
4-Methyl-5-(2-phosphooxyethyl)thiazole + 4-Amino-5-hydroxymethyl-2-methylpyrimidine diphosphate => Thiamin monophosphate. 4-Amino-5-hydroxymethyl-2-methylpyrimidine diphosphate + 4-Methyl-5-(2-phosphooxyethyl)thiazole <=> Diphosphate + Thiamin monophosphate (R03223, EC 2.5.1.3). Catalysed by thiamine-phosphate pyrophosphorylase: SJ05684_b42650, SJ05684_c28020.
Menaquinone => Menaquinol. Menaquinone + H+ + NADH <=> Menaquinol + NAD+ (R02964, EC 1.6.5.2). Catalysed by NAD(P)H dehydrogenase (quinone): SJ05684_b55300; NAD(P)H dehydrogenase (quinone): SJ05684_c21160, SJ05684_c21360.
NAD+ => NADP+. ATP + NAD+ <=> ADP + NADP+ (R00104, EC 2.7.1.23). Catalysed by NAD+ kinase: SJ05684_c09950.
6-Hydroxymethyl-7,8-dihydropterin diphosphate => N-[(7,8-Dihydropterin-6-yl)methyl]-4-(beta-D-ribofuranosyl)aniline 5'-phosphate. 6-Hydroxymethyl-7,8-dihydropterin diphosphate + 4-(beta-D-Ribofuranosyl)aniline 5'-phosphate <=> N-[(7,8-Dihydropterin-6-yl)methyl]-4-(beta-D-ribofuranosyl)aniline 5'-phosphate + Diphosphate (R10339, EC 2.5.1.105). Catalysed by 7,8-dihydropterin-6-yl-methyl-4-(beta-D-ribofuranosyl)aminobenzene 5'-phosphate synthase: SJ05684_c27180.
Dihydrofolate <=> Folate. Dihydrofolate + NAD+ <=> Folate + NADH + H+ (R02235, EC 1.5.1.3). Catalysed by dihydrofolate reductase: SJ05684_c22080.
Folate => Tetrahydrofolate. Tetrahydrofolate + 2 NAD+ <=> Folate + 2 NADH + 2 H+ (R00937, EC 1.5.1.3). Catalysed by dihydrofolate reductase: SJ05684_c22080.
Tetrahydrofolate <=> THF-L-glutamate. ATP + Tetrahydrofolate + L-Glutamate <=> ADP + Orthophosphate + THF-L-glutamate (R00942, EC 6.3.2.17). Catalysed by dihydrofolate synthase / folylpolyglutamate synthase: SJ05684_c34010.
Folate => Tetrahydrofolate. Tetrahydrofolate + 2 NADP+ <=> Folate + 2 NADPH + 2 H+ (R00940, EC 1.5.1.3). Catalysed by dihydrofolate reductase: SJ05684_c22080.
Dihydrofolate <=> Folate. Dihydrofolate + NADP+ <=> Folate + NADPH + H+ (R02236, EC 1.5.1.3). Catalysed by dihydrofolate reductase: SJ05684_c22080.
UDP-glucuronate <=> UDP-D-galacturonate (R01385, EC 5.1.3.6). Catalysed by UDP-glucuronate 4-epimerase: SJ05684_c07210.
4-Amino-5-hydroxymethyl-2-methylpyrimidine => 4-Amino-2-methyl-5-(phosphooxymethyl)pyrimidine. ATP + 4-Amino-5-hydroxymethyl-2-methylpyrimidine <=> ADP + 4-Amino-2-methyl-5-(phosphooxymethyl)pyrimidine (R03471, EC 2.7.1.49). Catalysed by hydroxymethylpyrimidine/phosphomethylpyrimidine kinase: SJ05684_b48220.
Enzyme N6-(dihydrolipoyl)lysine <=> Enzyme N6-(lipoyl)lysine. Enzyme N6-(dihydrolipoyl)lysine + NAD+ <=> Enzyme N6-(lipoyl)lysine + NADH + H+ (R07618, EC 1.8.1.4). Catalysed by dihydrolipoyl dehydrogenase: SJ05684_c12930, SJ05684_c29510, SJ05684_c31270.
Pyridoxal <=> Pyridoxal phosphate. ATP + Pyridoxal <=> ADP + Pyridoxal phosphate (R00174, EC 2.7.1.35). Catalysed by pyridoxine kinase: SJ05684_c33420.
L-Methionine => S-Adenosyl-L-methionine. Orthophosphate + Diphosphate + S-Adenosyl-L-methionine <=> ATP + L-Methionine + H2O (R00177, EC 2.5.1.6). Catalysed by S-adenosylmethionine synthetase: SJ05684_c00460.
Nicotinamide => Nicotinate. Nicotinamide + H2O <=> Nicotinate + Ammonia (R01268, EC 3.5.1.19). Catalysed by nicotinamidase/pyrazinamidase: SJ05684_c01910.
Nicotinate => Nicotinate D-ribonucleotide. Nicotinate D-ribonucleotide + Diphosphate + ADP + Orthophosphate <=> Nicotinate + 5-Phospho-alpha-D-ribose 1-diphosphate + ATP + H2O + H+ (R01724, EC 6.3.4.21). Catalysed by nicotinate phosphoribosyltransferase: SJ05684_c01930.
Cob(I)alamin => Cobamide coenzyme. ATP + Cob(I)alamin <=> Triphosphate + Cobamide coenzyme (R01492, EC 2.5.1.17). Catalysed by cob(I)alamin adenosyltransferase: SJ05684_c26580; cob(I)alamin adenosyltransferase: SJ05684_c19380.
Pyridoxine <=> Pyridoxine phosphate. ATP + Pyridoxine <=> ADP + Pyridoxine phosphate (R01909, EC 2.7.1.35). Catalysed by pyridoxine kinase: SJ05684_c33420.
3-(4-Hydroxyphenyl)pyruvate => Homogentisate. 3-(4-Hydroxyphenyl)pyruvate + Oxygen <=> Homogentisate + CO2 (R02521, EC 1.13.11.27). Catalysed by 4-hydroxyphenylpyruvate dioxygenase: SJ05684_c29590.
L-Cysteine => [Enzyme]-S-sulfanylcysteine. [Enzyme]-cysteine + L-Cysteine <=> [Enzyme]-S-sulfanylcysteine + L-Alanine (R07460, EC 2.8.1.7). Catalysed by cysteine desulfurase: SJ05684_a39430, SJ05684_c16080.
Reduced FMN => Dimethylbenzimidazole. Reduced FMN + Oxygen <=> Dimethylbenzimidazole + D-Erythrose 4-phosphate + H2O (R09083, EC 1.13.11.79). Catalysed by 5,6-dimethylbenzimidazole synthase: SJ05684_c17480.
7,8-Dihydrobiopterin => Tetrahydrobiopterin. Tetrahydrobiopterin + NADP+ <=> 7,8-Dihydrobiopterin + NADPH + H+ (R11765, EC 1.5.1.3). Catalysed by dihydrofolate reductase: SJ05684_c22080.
THF-polyglutamate <=> THF-polyglutamate. ATP + THF-polyglutamate(n) + L-Glutamate <=> ADP + Orthophosphate + THF-polyglutamate(n+1) (R04241, EC 6.3.2.17). Catalysed by dihydrofolate synthase / folylpolyglutamate synthase: SJ05684_c34010.

Modules complete in this genome
Tetrahydrofolate biosynthesis, GTP => THF (M00126)
Adenine ribonucleotide biosynthesis, IMP => ADP,ATP (M00049)
Pyrimidine ribonucleotide biosynthesis, UMP => UDP/UTP,CDP/CTP (M00052)
C1-unit interconversion, prokaryotes (M00140)
NAD biosynthesis, aspartate => quinolinate => NAD (M00115)
Glutathione biosynthesis, glutamate => glutathione (M00118)
Coenzyme A biosynthesis, pantothenate => CoA (M00120)
Biotin biosynthesis, pimeloyl-ACP/CoA => biotin (M00123)
Lipoic acid biosynthesis, plants and bacteria, octanoyl-ACP => dihydrolipoyl-E2/H (M00881)
Molybdenum cofactor biosynthesis, GTP => molybdenum cofactor (M00880)
Cobalamin biosynthesis, aerobic, uroporphyrinogen III => precorrin 2 => cobyrinate a,c-diamide (M00925)
